S61_minglc_871_04-11-2021 (andreas-wagner-uzh/community-assembly-2022): Thiamine metabolism
Organism: an organism or community that the file does not name
5 reactions.
The model file names no subsystems; reactions are grouped by the subsystem or pathway that their identifiers have in BiGG, VMH, KEGG or MetaCyc, so a group may be only a fragment of its pathway.

1. 1-Deoxy-D-xylulose-5-phosphate pyruvate-lyase (carboxylating)
   Pyruvate + Glyceraldehyde3-phosphate -> CO2 + dxyl5p  (cytosol)

2. thiamin phosphatase, extracellular
   H2O + thmmp -> Phosphate + thm  (cytosol)

3. Thiamin hydrolase
   H2O + thm -> H+ + 4ahmmp + 4mhetz  (cytosol)

4. Thiamin:oxygen 5-oxidoreductase
   O2 + thm -> H2O2 + Thiamine aldehyde  (cytosol)

5. Thiamin:oxygen 5-oxidoreductase
   H2O + O2 + Thiamine aldehyde -> H2O2 + Thiamin acetic acid  (cytosol)